Starch and sucrose metabolism in an organism or community that the file does not name
Subsystem of S70_minglc_871_04-11-2021 (andreas-wagner-uzh/community-assembly-2022), a genome-scale metabolic model of an organism or community that the file does not name. It holds 3 reactions.
The model file names no subsystems; reactions are grouped by the subsystem or pathway that their identifiers have in BiGG, VMH, KEGG or MetaCyc, so a group may be only a fragment of its pathway.

1. alpha,alpha-Trehalose:orthophosphate beta-D-glucosyltransferase (R02727)
   Phosphate + tre -> D-Glucose + beta-D-Glucose 1-phosphate  (cytosol)

2. ADPglucose sugarphosphohydrolase (R00951)
   H2O + ADPglucose -> AMP + Glucose-1-phosphate  (cytosol)

3. beta-D-Glucoside glucohydrolase (R00026)
   H2O + CELB -> 2 beta-D-Glucose  (cytosol)